One subsystem of filtered-Reactions.tbl (DriesClose/Validation-PaRMMoSaHN), a genome-scale metabolic model of an organism or community that the file does not name: 4 reactions and 1 gene.

1. D-glucose-6-phosphate aldose-ketose-isomerase, EC 5.3.1.9
   D-glucose-6-phosphate ⇌ D-fructose-6-phosphate  (cytosol)
   Genes: NOEMGP_13320

2. beta-D-Glucose 6-phosphate ketol-isomerase, EC 5.3.1.9
   beta-D-Glucose 6-phosphate ⇌ D-fructose-6-phosphate  (cytosol)
   Genes: NOEMGP_13320

3. alpha-D-Glucose 6-phosphate ketol-isomerase, EC 5.3.1.9
   D-glucose-6-phosphate ⇌ beta-D-Glucose 6-phosphate  (cytosol)
   Genes: NOEMGP_13320

4. alpha-D-Glucose 6-phosphate ketol-isomerase, EC 5.3.1.9
   6-O-phosphonato-alpha-D-glucopyranose ⇌ 6-O-phosphonato-beta-D-fructofuranose  (cytosol)
   Genes: NOEMGP_13320

Subsystem: GDP-mannose biosynthesis